A KEGG organism pathway
Organism: Bifidobacterium longum subsp. longum GT15 (Prokaryotes > Bacteria > Actinomycetota > Bifidobacterium)
Projected from a reference pathway through KEGG orthologs, so not all of it need apply to this organism.
Only part of this genome's gene assignments is listed here.

## Reactions
- L-Methionine => S-Adenosyl-L-methionine. Orthophosphate + Diphosphate + S-Adenosyl-L-methionine <=> ATP + L-Methionine + H2O (R00177, EC 2.5.1.6). Catalysed by S-adenosylmethionine synthetase: BLGT_07880.
- cis-beta-D-Glucosyl-2-hydroxycinnamate => cis-2-Hydroxycinnamate. cis-beta-D-Glucosyl-2-hydroxycinnamate + H2O <=> cis-2-Hydroxycinnamate + D-Glucose (R04998, EC 3.2.1.21). Catalysed by beta-glucosidase: BLGT_07995, BLGT_08015.

This pathway is Biosynthesis of various plant secondary metabolites - Bifidobacterium longum subsp. longum GT15.
KEGG pathway blz00999
Class: Metabolism > Biosynthesis of other secondary metabolites
